One subsystem of SRR9220787.asm1 (Gibbons-Lab/2021_microbiome_course_data), a genome-scale metabolic model of an organism or community that the file does not name: 3 reactions and 7 genes.
The model file names no subsystems; reactions are grouped by the subsystem or pathway that their identifiers have in BiGG, VMH, KEGG or MetaCyc, so a group may be only a fragment of its pathway.

reaction | equation | compartment | EC | gene rule | PMID
Acid phosphatase (FMN) | FMN C17H19N4O9P + H2O -> Phosphate + Riboflavin C17H20N4O6 | cytosol | 3.1.3.102, 3.1.3.2 | k141_170_53 or k141_43_87 or k141_70_131 or k141_85_44 | -
GTP cyclohydrolase II | GTP + 3 H2O -> 2 5 Diamino 6 hydroxy 4 5 phosphoribosylamino pyrimidine + Formate + 2 H+ + Diphosphate | cytosol | - | k141_157_65 or k141_86_80 | -
Diaminohydroxyphosphoribosylaminopyrimidine deaminase | 2 5 Diamino 6 hydroxy 4 5 phosphoribosylamino pyrimidine + H2O + H+ -> 5-Amino-6-(5'-phosphoribosylamino)uracil + Ammonium | cytosol | - | k141_170_86 | -

Subsystem: Riboflavin metabolism